Drug metabolism - cytochrome P450 in Ligilactobacillus salivarius
Subsystem of Lactobacillus salivarius ACS-116-V-Col5a (Tjmoutinho/Lactobacillus), a genome-scale metabolic model of Ligilactobacillus salivarius. It holds 3 reactions and 4 genes.
The model file names no subsystems; reactions are grouped by the subsystem or pathway that their identifiers have in BiGG, VMH, KEGG or MetaCyc, so a group may be only a fragment of its pathway.

1. 4-hydroxy-5-phenyltetrahydro-1,3-oxazin-2-one:NAD+ oxidoreductase (rxn11838_c), EC 1.1.1.1
   NAD + 4-Hydroxy-5-phenyltetrahydro-1,3-oxazin-2-one <=> NADH + H+ + 5-Phenyl-1,3-oxazinane-2,4-dione  (cytosol)
   Genes: 768728_._4_._peg_._750 or 768728_._4_._peg_._817 or 768728_._4_._peg_._854 or 768728_._4_._peg_._966

2. alcophosphamide:NAD+ oxidoreductase (rxn11809_c), EC 1.1.1.1
   NADH + H+ + Aldophosphamide <=> NAD + Alcophosphamide  (cytosol)
   Genes: 768728_._4_._peg_._750 or 768728_._4_._peg_._817 or 768728_._4_._peg_._854 or 768728_._4_._peg_._966

3. 2-phenyl-1,3-propanediol monocarbamate:NAD+ oxidoreductase (rxn11834_c), EC 1.1.1.1
   NAD + 2-Phenyl-1,3-propanediol monocarbamate <=> NADH + H+ + 3-Carbamoyl-2-phenylpropionaldehyde  (cytosol)
   Genes: 768728_._4_._peg_._750 or 768728_._4_._peg_._817 or 768728_._4_._peg_._854 or 768728_._4_._peg_._966